One subsystem of AGORA2 Acinetobacter lwoffii WJ10621, a genome-scale metabolic model of Acinetobacter lwoffii WJ10621, version 2.01: 12 reactions and 13 genes.

1. acyl-carrier protein synthase, EC 2.7.8.7
   apoprotein + CoA => acyl carrier protein + H+ + adenosine 3,5-bismonophosphate(4-)  (cytosol)
   MetaNetX MNXR81542

2. ATP:Pantothenate 4-Phosphotransferase, EC 2.7.1.33
   ATP + pantetheine <=> ADP + H+ + Pantetheine 4-phosphate  (cytosol)
   Genes: 1046625.3.2955_9.peg
   MetaNetX MNXR5843

3. Phosphopantetheine Adenylyltransferase (Ec 2.7.7.3)
   ATP + H+ + Pantetheine 4-phosphate => Dephospho-CoA + Diphosphate  (cytosol)
   Genes: 1046625.3.2643_15.peg
   MetaNetX MNXR4514

4. Dephospho Coenzyme A Kinase, EC 2.7.1.24
   ATP + Dephospho-CoA => ADP + CoA + H+  (cytosol)
   Genes: 1046625.3.1231_12.peg or 1046625.3.1256_12.peg or 1046625.3.1281_12.peg or 1046625.3.1306_12.peg
   Rhea 18248; KEGG R00130; MetaNetX MNXR97762

5. 2 dehydropantoate formaldehyde lyase 3 methyl 2 oxobutanoate forming
   2-Dehydropantoate <=> 3-methyl-2-oxobutanoate + formaldehyde  (cytosol)
   Genes: g.23426.CDS.1267
   MetaNetX MNXR7147

6. 3-methyl-2-oxobutanoate hydroxymethyltransferase, EC 2.1.2.11
   3-methyl-2-oxobutanoate + H2O + 5,10-Methylenetetrahydrofolate => 2-Dehydropantoate + 5,6,7,8-Tetrahydrofolate  (cytosol)
   Genes: 1046625.3.1523.peg
   MetaNetX MNXR3626

7. 2-dehydropantoate 2-reductase, EC 1.1.1.169
   2-Dehydropantoate + H+ + NADPH => NADP+ + (R)-Pantoate  (cytosol)
   Genes: 1046625.3.157.peg or 1046625.3.158.peg

8. pantothenate synthase, EC 6.3.2.1
   beta-alanine + ATP + (R)-Pantoate => AMP + H+ + (R)-Pantothenate + Diphosphate  (cytosol)
   Genes: 1046625.3.1524.peg
   MetaNetX MNXR4088

9. Pantothenate Kinase, EC 2.7.1.33
   ATP + (R)-Pantothenate => D-4-Phosphopantothenate + ADP + H+  (cytosol)
   Genes: 1046625.3.2955_9.peg
   Rhea 16376; KEGG R03018; MetaNetX MNXR103050

10. Phosphopantothenate-Cysteine Ligase, EC 6.3.2.-, 6.3.2.5
   D-4-Phosphopantothenate + ATP + L-cysteine => N-((R)-4-Phosphopantothenoyl)-L-cysteine + AMP + H+ + Diphosphate  (cytosol)
   Genes: 1046625.3.peg.2214
   Rhea 25159; KEGG R04230; MetaNetX MNXR103120

11. Phosphopantothenoylcysteine Decarboxylase, EC 4.1.1.36
   N-((R)-4-Phosphopantothenoyl)-L-cysteine + H+ => CO2 + Pantetheine 4-phosphate  (cytosol)
   Genes: 1046625.3.2214.peg
   Rhea 16796; KEGG R03269; MetaNetX MNXR103098

12. (R)-4-Phosphopantothenate:L-Cysteine Ligase Ec:6.3.2.5
   D-4-Phosphopantothenate + CTP + L-cysteine => N-((R)-4-Phosphopantothenoyl)-L-cysteine + CMP + H+ + Diphosphate  (cytosol)
   Genes: 1046625.3.2214.peg
   MetaNetX MNXR4400

Subsystem: CoA synthesis